One subsystem of AGORA2 Escherichia coli MS 116 1, a genome-scale metabolic model of Escherichia coli MS 116 1, version 2.01: 37 reactions and 65 genes.

reaction | equation | compartment | EC | gene rule | PMID
6-phospho-beta-glucosidase | Water + Salicin 6-phosphate → 2-(Hydroxymethyl)phenol + D-Glucose 6-phosphate | cytosol | 3.2.1.86 | HMPREF9541_RS17135 or WP_000110363.1 or HMPREF9541_RS05520 or WP_001336277.1 or WP_000078766.1 | -
alpha-D-Glucose 6-phosphate ketol-isomerase | D-Glucose 6-phosphate ⇌ beta-D-glucose 6-phosphate | cytosol | 5.3.1.9 | WP_000789986.1 or HMPREF9541_RS21275 | -
beta-D-Glucose 6-phosphate ketol-isomerase | beta-D-glucose 6-phosphate ⇌ D-Fructose 6-phosphate | cytosol | 5.3.1.9 | WP_000789986.1 or HMPREF9541_RS21275 | -
Phosphofructokinase | ATP + D-Fructose 6-phosphate → ADP + D-Fructose 1,6-bisphosphate + proton | cytosol | 2.7.1.11 | 749538.3.1744_22.peg or 749538.3.4327_23.peg | -
Fructose-Bisphosphate Aldolase | D-Fructose 1,6-bisphosphate ⇌ Dihydroxyacetone phosphate + Glyceraldehyde 3-phosphate | cytosol | 4.1.2.13 | 749538.3.1184_5.peg or 749538.3.1315_4.peg | -
Triose-Phosphate Isomerase | Dihydroxyacetone phosphate ⇌ Glyceraldehyde 3-phosphate | cytosol | 5.3.1.1 | 749538.3.1739_45.peg | -
Glyceraldehyde-3-Phosphate Dehydrogenase | Glyceraldehyde 3-phosphate + Nicotinamide adenine dinucleotide + hydrogenphosphate ⇌ 3-Phospho-D-glyceroyl phosphate + proton + Nicotinamide adenine dinucleotide - reduced | cytosol | 1.2.1.12, 1.2.1.59 | 749538.3.3480_11.peg | -
Acylphosphatase | 3-Phospho-D-glyceroyl phosphate + Water → 3-Phospho-D-glycerate + proton + hydrogenphosphate | cytosol | 3.6.1.7 | HMPREF9541_RS0123440 | -
Phosphoglycerate Kinase | 3-Phospho-D-glycerate + ATP ⇌ 3-Phospho-D-glyceroyl phosphate + ADP | cytosol | 2.7.2.3 | 749538.3.1185_30.peg | -
Phosphoglycerate Mutase | D-Glycerate 2-phosphate ⇌ 3-Phospho-D-glycerate | cytosol | 5.4.2.1, 5.4.2.11, 5.4.2.12 | 749538.3.1021_33.peg or 749538.3.1530_34.peg or 749538.3.781_33.peg | -
Fructose-Bisphosphatase | D-Fructose 1,6-bisphosphate + Water → D-Fructose 6-phosphate + hydrogenphosphate | cytosol | 3.1.3.11 | 749538.3.1189_10.peg or 749538.3.1733_10.peg or 749538.3.3430_8.peg | -
Glucose-6-Phosphate Isomerase | D-Glucose 6-phosphate ⇌ D-Fructose 6-phosphate | cytosol | 5.3.1.9 | 749538.3.212_27.peg | -
phosphoglucomutase | beta D-Glucose 1-phosphate ⇌ beta-D-glucose 6-phosphate | cytosol | 5.4.2.2 | (HMPREF9541_RS14185 or WP_000775794.1) or (WP_000775794.1 or HMPREF9541_RS14185) | -
Phosphoglucomutase | D-Glucose 1-phosphate ⇌ D-Glucose 6-phosphate | cytosol | 5.4.2.2, 5.4.2.5, 5.4.2.8 | (WP_001297249.1 or HMPREF9541_RS03235) or (HMPREF9541_RS14185 or WP_000775794.1) | -
Salicin 6 phosphate glucohydrolase | Water + Salicin 6-phosphate → 2-(Hydroxymethyl)phenol + beta-D-glucose 6-phosphate | cytosol | 3.2.1.86 | HMPREF9541_RS19595 or (HMPREF9541_RS05520 or WP_001336277.1 or WP_000078766.1 or HMPREF9541_RS17135 or WP_000110363.1) or (WP_000110363.1 or HMPREF9541_RS17135 or WP_000078766.1 or WP_001336277.1 or HMPREF9541_RS05520) | -
Arbutin 6-phosphate glucohydrolase | Arbutin 6-phosphate + Water → D-Glucose 6-phosphate + Hydroquinone | cytosol | 3.2.1.86 | WP_000110363.1 or HMPREF9541_RS17135 or WP_000078766.1 or WP_001336277.1 or HMPREF9541_RS05520 | -
Arbutin 6-phosphate glucohydrolase | Arbutin 6-phosphate + Water → beta-D-glucose 6-phosphate + Hydroquinone | cytosol | 3.2.1.86 | HMPREF9541_RS19595 or (WP_000078766.1 or WP_001336277.1 or HMPREF9541_RS05520 or WP_000110363.1 or HMPREF9541_RS17135) or (HMPREF9541_RS05520 or WP_001336277.1 or WP_000078766.1 or HMPREF9541_RS17135 or WP_000110363.1) | -
alpha-D-Hexose 1-phosphate 1,6-phosphomutase | alpha-D-Hexose 1-phosphate ⇌ alpha-D-Hexose 6-phosphate | cytosol | - | HMPREF9541_RS14185 or WP_000775794.1 | -
alcohol dehydrogenase (ethanol) | Ethanol + Nicotinamide adenine dinucleotide ⇌ Acetaldehyde + proton + Nicotinamide adenine dinucleotide - reduced | cytosol | 1.1.1.1, 1.1.1.71 | (HMPREF9541_RS06730 or HMPREF9541_RS04230 or HMPREF9541_RS07170 or WP_001058802.1 or HMPREF9541_RS10190 or HMPREF9541_RS00115 or WP_000135343.1 or WP_000741518.1) or (HMPREF9541_RS06730 or HMPREF9541_RS04230 or HMPREF9541_RS07170 or WP_001058802.1 or HMPREF9541_RS10190 or HMPREF9541_RS00115 or WP_000135343.1 or WP_000741518.1) | -
Aldehyde Dehydrogenase (Acetaldehyde, NAD) | Acetaldehyde + Water + Nicotinamide adenine dinucleotide → Acetate + 2 proton + Nicotinamide adenine dinucleotide - reduced | cytosol | 1.2.1.3, 1.2.1.5 | WP_000183980.1 or WP_000153502.1 or WP_000997839.1 or WP_000138633.1 | -
Acetyl Coenzyme A Synthetase | Acetate + ATP + Coenzyme A → Acetyl-CoA + AMP + Diphosphate | cytosol | 6.2.1.1 | WP_000078239.1 or HMPREF9541_RS21020 | -
pyruvate dehydrogenase (dihydrolipoamide) reversible | S-Acetyldihydrolipoamide + Coenzyme A ⇌ Acetyl-CoA + dihydrolipoamide | cytosol | 2.3.1.12 | HMPREF9541_RS08530 | -
pyruvate dehydrogenase (dihydrolipoamide dehydrogenase) | dihydrolipoamide + Nicotinamide adenine dinucleotide → proton + lipoamide + Nicotinamide adenine dinucleotide - reduced | cytosol | 1.8.1.4 | HMPREF9541_RS08535 or HMPREF9541_RS08535 or HMPREF9541_RS21885 | -
aldehyde dehydrogenase D glyceraldehyde NAD | D-Glyceraldehyde + Water + Nicotinamide adenine dinucleotide → D-glycerate + 2 proton + Nicotinamide adenine dinucleotide - reduced | cytosol | - | WP_000183980.1 or WP_000153502.1 or WP_000997839.1 or WP_000138633.1 | -
6-phospho-beta-glucosidase | 6-Phospho-beta-D-glucosyl-(1,4)-D-glucose + Water → D-Glucose 6-phosphate + D-glucose | cytosol | 3.2.1.86 | (WP_000078766.1 or HMPREF9541_RS05520 or WP_001336277.1 or WP_000110363.1 or HMPREF9541_RS17135) or (WP_000110363.1 or HMPREF9541_RS17135 or WP_000078766.1 or WP_001336277.1 or HMPREF9541_RS05520) | -
aldose 1-epimerase (glucose), reversible | beta D-glucose ⇌ D-glucose | cytosol | 5.1.3.3 | (HMPREF9541_RS18925 or WP_001295268.1) or HMPREF9541_RS18940 | -
Hexokinase (D-Glucose:ATP) | ATP + D-glucose → ADP + D-Glucose 6-phosphate + proton | cytosol | 2.7.1.1, 2.7.1.2 | HMPREF9541_RS13900 or WP_000170346.1 | -
Enolase | D-Glycerate 2-phosphate ⇌ Water + Phosphoenolpyruvate | cytosol | 4.2.1.11 | 749538.3.3683_3.peg | -
Pyruvate Kinase | ADP + proton + Phosphoenolpyruvate → ATP + Pyruvate | cytosol | 2.7.1.40 | 749538.3.4472_36.peg or 749538.3.4656_36.peg | -
L-Lactate Dehydrogenase | L-lactate + Nicotinamide adenine dinucleotide ⇌ proton + Nicotinamide adenine dinucleotide - reduced + Pyruvate | cytosol | 1.1.1.27 | HMPREF9541_RS15460 or HMPREF9541_RS15460 | -
phosphoenolpyruvate synthase | ATP + Water + Pyruvate → AMP + 2 proton + Phosphoenolpyruvate + hydrogenphosphate | cytosol | 2.7.9.2 | HMPREF9541_RS02810 or WP_000069375.1 | -
fructose-1-phosphate kinase | ATP + D-Fructose 1-phosphate → ADP + D-Fructose 1,6-bisphosphate + proton | cytosol | 2.7.1.56 | (unknown gene and (HMPREF9541_RS07730 or WP_000091263.1)) or (HMPREF9541_RS18930 or WP_000053415.1) | -
Glucose-1-phosphatase, irreversible | D-Glucose 1-phosphate + Water → D-glucose + hydrogenphosphate | cytosol | - | HMPREF9541_RS09545 | -
glucose-1-phosphate adenylyltransferase | ATP + D-Glucose 1-phosphate + proton → ADP alpha-D-glucoside(2-) + Diphosphate | cytosol | 2.7.7.27 | (HMPREF9541_RS20335 or WP_000253975.1) and unknown gene | -
ATPD-glucose 6-phosphotransferase | ATP + beta D-glucose → ADP + beta-D-glucose 6-phosphate + proton | cytosol | 2.7.1.1 | WP_000170346.1 or HMPREF9541_RS13900 | -
3-Phospho-D-erythronate hydro-lyase | 3-Phospho-D-erythronate ⇌ Water + Phosphoenol-4-deoxy-3-tetrulosonate | cytosol | - | HMPREF9541_RS11910 or WP_001255628.1 | -
Phosphofructokinase | ATP + D-Tagatose 6-phosphate → ADP + proton + D-Tagatose 1,6-biphosphate | cytosol | 2.7.1.11 | (unknown gene and (WP_000091263.1 or HMPREF9541_RS07730)) or HMPREF9541_RS14565 or (HMPREF9541_RS18930 or WP_000053415.1) | -

Subsystem: Glycolysis/gluconeogenesis